Propanoate metabolism in Methanococcus voltae (strain ATCC BAA-1334 / A3)
Subsystem of Path2Models BMID000000141173, a genome-scale metabolic model of Methanococcus voltae (strain ATCC BAA-1334 / A3). It holds 6 reactions and 8 genes.
The model assigns no subsystems; reactions are grouped by the KEGG pathway of their KEGG reaction, so a group may be only a fragment of its pathway. Arrows are two-way because the pipeline did not curate directions.

1. Acetyl-CoA:acetyl-CoA C-acetyltransferase, EC 2.3.1.16, 2.3.1.9
   CoA + acetoacetyl-CoA(4-) <-> 2 acetyl-CoA(4-)  (intracellular)
   Genes: Mvol_0282
   KEGG R00238

2. Propionyladenylate:CoA propionyltransferase, EC 6.2.1.1, 6.2.1.17
   H(+) + AMP + propionyl-CoA(4-) <-> CoA + propanoyl-AMP(1-)  (intracellular)
   Genes: Mvol_0721
   KEGG R00926

3. ATP:propanoate adenylyltransferase, EC 2.8.3.1, 6.2.1.1, 6.2.1.17
   H(+) + ATP + propionate <-> diphosphate(3-) + propanoyl-AMP(1-)  (intracellular)
   Genes: Mvol_0721
   KEGG R01354

4. 2-oxobutanoate:ferredoxin 2-oxidoreductase (CoA-propanoylating), EC 1.2.7.1, 1.2.7.2
   2 H(+) + CO(2) + 2 reduced ferredoxin + propionyl-CoA(4-) <-> CoA + 2-oxobutanoate + 2 oxidized ferredoxin  (intracellular)
   Genes: Mvol_1074 or Mvol_1075 or Mvol_1076 or Mvol_1077
   KEGG R01199

5. Succinate:CoA ligase (ADP-forming), EC 6.2.1.4, 6.2.1.5
   ADP + phosphate + succinyl-CoA(5-) <-> CoA + succinate(2-) + ATP  (intracellular)
   Genes: Mvol_0421 or Mvol_0930
   KEGG R00405

6. Succinate:CoA ligase (GDP-forming), EC 6.2.1.4
   H(+) + CoA + succinate(2-) + GTP <-> GDP(2-) + phosphate + succinyl-CoA(5-)  (intracellular)
   Genes: Mvol_0421 or Mvol_0930
   KEGG R00432

Genes: Mvol_0421, Mvol_0930, Mvol_0282, Mvol_0721, Mvol_1074, Mvol_1075, Mvol_1076, Mvol_1077